Amino sugar and nucleotide sugar metabolism in Dolosicoccus paucivorans
Subsystem of 84521.17 (emmamglass/ProbioticsAndWomensHealth), a genome-scale metabolic model of Dolosicoccus paucivorans. It holds 14 reactions and 13 genes.
The model file names no subsystems; reactions are grouped by the subsystem or pathway that their identifiers have in BiGG, VMH, KEGG or MetaCyc, so a group may be only a fragment of its pathway.
Identifiers like psal:PSLF89_709 are KEGG genes, often of other species, which seem to stand in for this genome's matching genes.

- Undecaprenylphosphate + UDP-L-Ara4FN + H+ ⇌ Undecaprenyl phosphate alpha-L-Ara4FN + UDP in the cytosol. Udp-4-Deoxy-4-Formamido-L-Arabinose:Undecaprenyl-Phosphate 4-Deoxy-4-Formamido-L-Arabinosyltransferase (EC 2.4.2.-, 2.7.8.30), encoded by psal:PSLF89_709.
- UDP-N-acetyl-D-galactosamine + H2O + 2 NAD ⇌ UDP-N-acetyl-D-galactosaminuronic acid + 2 NADH + 3 H+ in the cytosol. rxn04703 (EC 1.1.1.-), encoded by aui:APT62_02280.
- N-Acetyl-beta-D-glucosamine + Protein N-pros-phosphohistidine ⇌ N-Acetyl-D-glucosamine 6-phosphate + Protein histidine in the cytosol. Protein-N(pai)-phosphohistidine:sugar N(pai)-phosphotransferase (EC 2.7.1.69), encoded by eth:CK496_01260.
- N-Acetyl-D-glucosamine 6-phosphate + H2O ⇌ D-Glucosamine phosphate + Acetate in the cytosol. N-Acetyl-D-glucosamine-6-phosphate amidohydrolase (EC 3.5.1.25), encoded by adc:FOC79_04805.
- D-Glucosamine phosphate ⇌ D-Glucosamine1-phosphate in the cytosol. Phosphoglucosamine Mutase (EC 5.4.2.10), encoded by adc:FOC79_02530.
- Acetyl-CoA + D-Glucosamine1-phosphate → CoA + H+ + N-Acetyl-D-glucosamine1-phosphate in the cytosol. Glucosamine-1-Phosphate N-Acetyltransferase (EC 2.3.1.157), encoded by carc:NY10_1853.
- N-Acetyl-D-glucosamine1-phosphate + UTP ⇌ PPi + UDP-N-acetylglucosamine in the cytosol. Udp-N-Acetylglucosamine Diphosphorylase (EC 2.7.7.23), encoded by carc:NY10_1853.
- UDP-N-acetylglucosamine + Phosphoenolpyruvate → UDP-N-acetylglucosamine enolpyruvate + Phosphate in the cytosol. Phosphoenolpyruvate:Udp-N-Acetyl-D-Glucosamine 1-Carboxyvinyl-Transferase (EC 2.5.1.7), encoded by adc:FOC79_02775 or adc:FOC79_01225.
- UDP-MurNAc + NADP ⇌ NADPH + H+ + UDP-N-acetylglucosamine enolpyruvate in the cytosol. UDP-N-acetylmuramate:NADP+ oxidoreductase (EC 1.1.1.158, 1.3.1.98), encoded by jpo:G7058_09940.
- UDP-MurNAc + NAD ⇌ NADH + H+ + UDP-N-acetylglucosamine enolpyruvate in the cytosol. UDP-N-acetylmuramate:NADP+ oxidoreductase (EC 1.1.1.158, 1.3.1.98), encoded by jpo:G7058_09940.
- H2O + D-Glucosamine phosphate ⇌ NH3 + 6-O-phosphonato-beta-D-fructofuranose in the cytosol. D-Glucosamine-6-Phosphate Aminohydrolase (Ketol Isomerizing) (EC 3.5.99.6), encoded by jep:BW721_06270.
- N-Acetyl-D-glucosamine 6-phosphate ⇌ N-Acetylmannosamine 6-phosphate in the cytosol. N-Acetyl-D-glucosamine 6-phosphate 2-epimerase (EC 5.1.3.9), encoded by dpm:FNV33_08635.
- N-Acetylmuramate + Protein N-pros-phosphohistidine ⇌ 2-acetamido-3-O-[(1R)-1-carboxylatoethyl]-2-deoxy-6-O-phosphonato-beta-D-glucopyranose + Protein histidine in the cytosol. Protein-N(pai)-phosphohistidine:sugar N(pai)-phosphotransferase (EC 2.7.1.69), encoded by adc:FOC79_01535.
- 5-acetamido-3,5-dideoxy-D-glycero-beta-D-galacto-non-2-ulopyranosonate ⇌ N-Acetyl-D-mannosamine + Pyruvate in the cytosol. N-Acetylneuraminate pyruvate-lyase (N-acetyl-D-mannosamine-forming) (EC 4.1.3.3), encoded by caw:Q783_10815.